# Degradation of aromatic compounds - Nitrobacter winogradskyi
KEGG pathway nwi01220
Organism: Nitrobacter winogradskyi (Prokaryotes > Bacteria > Alphaproteobacteria > Nitrobacter)
Genes are placed on KEGG's reference pathway by orthology. The organism may not use every step.
Only part of this genome's gene assignments is listed here.
Class: Pathway map

[Reactions]
- trans-Cinnamate => cis-3-(3-Carboxyethenyl)-3,5-cyclohexadiene-1,2-diol. trans-Cinnamate + Oxygen + NADH + H+ <=> cis-3-(3-Carboxyethenyl)-3,5-cyclohexadiene-1,2-diol + NAD+ (R06783, EC 1.14.12.19). Catalysed by 3-phenylpropionate/trans-cinnamate dioxygenase ferredoxin reductase component: Nwi_2287.
- 2-Oxo-2,3-dihydrofuran-5-acetate => 3-Oxoadipate. 2-Oxo-2,3-dihydrofuran-5-acetate + H2O <=> 3-Oxoadipate (R02991, EC 3.1.1.24). Catalysed by 3-oxoadipate enol-lactonase: Nwi_2207.
- Phenylpropanoate => cis-3-(Carboxy-ethyl)-3,5-cyclo-hexadiene-1,2-diol. Phenylpropanoate + Oxygen + NADH + H+ <=> cis-3-(Carboxy-ethyl)-3,5-cyclo-hexadiene-1,2-diol + NAD+ (R06782, EC 1.14.12.19). Catalysed by 3-phenylpropionate/trans-cinnamate dioxygenase ferredoxin reductase component: Nwi_2287.
- 1-Hydroxymethylnaphthalene => 1-Naphthaldehyde. 1-Hydroxymethylnaphthalene + NAD+ <=> 1-Naphthaldehyde + NADH + H+ (R06917, EC 1.1.1.1). Catalysed by S-(hydroxymethyl)glutathione dehydrogenase / alcohol dehydrogenase: Nwi_1739.
- (2-Naphthyl)methanol => 2-Naphthaldehyde. (2-Naphthyl)methanol + NAD+ <=> 2-Naphthaldehyde + NADH + H+ (R06927, EC 1.1.1.1). Catalysed by S-(hydroxymethyl)glutathione dehydrogenase / alcohol dehydrogenase: Nwi_1739.
